One subsystem of AB141P03 (celawson87/reverseEcology), a genome-scale metabolic model of an organism or community that the file does not name: 9 reactions and 10 genes.
The model file names no subsystems; reactions are grouped by the subsystem or pathway that their identifiers have in BiGG, VMH, KEGG or MetaCyc, so a group may be only a fragment of its pathway.

1. L-Threonine acetaldehyde-lyase, EC 4.1.2.5
   L-Threonine <-> Glycine + Acetaldehyde  (cytosol)
   Genes: AB141P03_CDS_1060

2. glycine:lipoylprotein oxidoreductase (decarboxylating and, EC 1.4.4.2
   Glycine + H+ + Lipoylprotein -> CO2 + S-Aminomethyldihydrolipoylprotein  (cytosol)
   Genes: AB141P03_CDS_890

3. S-aminomethyldihydrolipoylprotein:(6S)-tetrahydrofolate, EC 2.1.2.10
   Tetrahydrofolate + S-Aminomethyldihydrolipoylprotein -> NH3 + 5-10-Methylenetetrahydrofolate + Dihydrolipolprotein  (cytosol)
   Genes: AB141P03_CDS_885 and unknown gene

4. dihydrolipoylprotein:NAD+ oxidoreductase, EC 1.8.1.4
   NAD + Dihydrolipolprotein <-> NADH + H+ + Lipoylprotein  (cytosol)
   Genes: (AB141P03_CDS_885 and unknown genes or (AB141P03_CDS_885 and AB141P03_CDS_890)

5. Succinyl-CoA:glycine C-succinyl-transferase(decarboxylating), EC 2.3.1.37
   Glycine + H+ + Succinyl-CoA -> CoA + CO2 + 5-Aminolevulinate  (cytosol)
   Genes: AB141P03_CDS_1370

6. 3-Phosphoserine:2-oxoglutarate aminotransferase, EC 2.6.1.52
   2-Oxoglutarate + phosphoserine <-> L-Glutamate + 3-Phosphonooxypyruvate  (cytosol)
   Genes: AB141P03_CDS_698

7. ATP:L-aspartate 4-phosphotransferase, EC 2.7.2.4
   ATP + L-Aspartate + H+ <-> ADP + 4-Phospho-L-aspartate  (cytosol)
   Genes: AB141P03_CDS_931 or AB141P03_CDS_275

8. L-Aspartate-4-semialdehyde:NADP+ oxidoreductase (phosphorylating), EC 1.2.1.11
   NADPH + 4-Phospho-L-aspartate -> NADP + Phosphate + L-Aspartate4-semialdehyde  (cytosol)
   Genes: AB141P03_CDS_932

9. L-O-Phosphoserine phosphohydrolase, EC 3.1.3.3
   H2O + phosphoserine -> Phosphate + L-Serine + H+  (cytosol)
   Genes: AB141P03_CDS_1018 or AB141P03_CDS_919

Genes: AB141P03_CDS_1060, AB141P03_CDS_890, AB141P03_CDS_698, AB141P03_CDS_1370, AB141P03_CDS_931, AB141P03_CDS_275, AB141P03_CDS_885, AB141P03_CDS_932, AB141P03_CDS_1018, AB141P03_CDS_919

Subsystem: Glycine, serine and threonine metabolism